290338.8 (emmamglass/ProbioticsAndWomensHealth): Riboflavin metabolism
Organism: Citrobacter koseri ATCC BAA-895
10 reactions and 16 genes.
The model file names no subsystems; reactions are grouped by the subsystem or pathway that their identifiers have in BiGG, VMH, KEGG or MetaCyc, so a group may be only a fragment of its pathway.
The model names genes by KEGG entries, such as bag:Bcoa_0368. These are probably homologs, not this organism's own genes.

- 5-Amino-6--5-phosphoribitylaminouracil + H2O -> Phosphate + 4--1-D-Ribitylamino-5-aminouracil in the cytosol. 5-amino-6-(5-phosphoribitylamino)uracil phosphatase (EC 3.1.3.-, 3.1.3.104), encoded by bag:Bcoa_0368 or cko:CKO_00154 or cml:BN424_1506 or grc:GI584_04665 or bsl:A7A1_0930 or cko:CKO_02266 or erm:EYR00_04730.
- 4--1-D-Ribitylamino-5-aminouracil + 3-4-dihydroxy-2-butanone4-phosphate -> 6-7-Dimethyl-8--1-D-ribityllumazine + 2 H2O + Phosphate + H+ in the cytosol. 5-amino-6-(D-ribitylamino)uracil butanedionetransferase (EC 2.5.1.78), encoded by eco:b0415.
- H+ + 2 6-7-Dimethyl-8--1-D-ribityllumazine -> Riboflavin + 4--1-D-Ribitylamino-5-aminouracil in the cytosol. 6,7-Dimethyl-8-(1-D-ribityl)lumazine:6,7-dimethyl-8-(1-D-ribityl) (EC 2.5.1.9), encoded by cko:CKO_01677.
- ATP + Riboflavin <-> ADP + FMN in the cytosol. ATP:riboflavin 5'-phosphotransferase (EC 2.7.1.26), encoded by cko:CKO_03367 or sbr:SY1_23010.
- H2O + FMN -> Phosphate + H+ + Riboflavin in the cytosol. Fmn Hydrolase (EC 3.1.3.-, 3.1.3.102, 3.1.3.2), encoded by cko:CKO_00154 or cko:CKO_02266 or erm:EYR00_04730 or cko:CKO_03845.
- ATP + FMN -> PPi + FAD in the cytosol. ATP:FMN adenylyltransferase (EC 2.7.7.2), encoded by cko:CKO_03367 or sbr:SY1_23010.
- 3 H2O + GTP -> 2,5-Diamino-6-(5'-phosphoribosylamino)-4-pyrimidineone + PPi + Formate + 3 H+ in the cytosol. GTP 7,8-8,9-dihydrolase (diphosphate-forming) (EC 3.5.4.25), encoded by cko:CKO_01360 or arn:CGK93_10245.
- H2O + H+ + 2,5-Diamino-6-(5'-phosphoribosylamino)-4-pyrimidineone -> 5-Amino-6--5-phosphoribosylaminouracil + NH3 in the cytosol. 2,5-Diamino-6-hydroxy-4-(5-phosphoribosylamino)-pyrimidine 2-aminohydrolase (EC 3.5.4.26), encoded by cko:CKO_02747.
- NADP + 5-Amino-6--5-phosphoribitylaminouracil <-> NADPH + H+ + 5-Amino-6--5-phosphoribosylaminouracil in the cytosol. 5-Amino-6-(5-Phosphoribitylamino)Uracil:Nadp+ 1'-Oxidoreductase (EC 1.1.1.193), encoded by cko:CKO_02747.
- D-Ribulose5-phosphate -> Formate + H+ + 3-4-dihydroxy-2-butanone4-phosphate in the cytosol. 3,4-Dihydroxy-2-butanone 4-phosphate synthase (EC 4.1.99.12), encoded by cko:CKO_04434.